One subsystem of AGORA2 Escherichia coli P0299438 5, a genome-scale metabolic model of Escherichia coli P0299438 5, version 2.01: 185 reactions and 4 genes.

reaction | equation | compartment | EC | gene rule | PMID
1-hydroxy S-ibuprofen beta-glucuronidase | 1-hydroxy S-ibuprofen-glucuronide + H2O => 1-hydroxy S-ibuprofen + D-glucuronate + H+ | cytosol | - | 1116040.3.1718_56.peg | -
1-OH-midazolam-glucuronide beta-glucuronidase | 1-OH-midazolam-glucuronide + H2O => 1-OH-midazolam + D-glucuronate | cytosol | - | 1116040.3.1718_56.peg | -
2-hydroxy-atorvastatin-acyl-glucuronide beta-glucuronidase | 2-hydroxy-atorvastatin-acyl-glucuronide + H2O => 2-hydroxy-atorvastatin-acid / ortho-hydroxy-atorvastatin acid + D-glucuronate + H+ | cytosol | - | 1116040.3.1718_56.peg | -
2-hydroxy-atorvastatin-lactone-glucuronide beta-glucuronidase | 2-hydroxy-atorvastatin-lactone-glucuronide + H2O => 2-hydroxy-atorvastatin-lactone / ortho-hydroxy-atorvastatin lactone + D-glucuronate | cytosol | - | 1116040.3.1718_56.peg | -
2-hydroxy-S-ibuprofen beta-glucuronidase | 2-hydroxy S-ibuprofen-glucuronide + H2O => 2-hydroxy-S-ibuprofen + D-glucuronate + H+ | cytosol | - | 1116040.3.1718_56.peg | -
2-Hydroxy Carbamazepine Glucuronide beta-glucuronidase | 2-Hydroxy Carbamazepine Glucuronide + H2O => 2-Hydroxycarbamazepine + D-glucuronate | cytosol | - | 1116040.3.1718_56.peg | -
2-Hydroxymetronidazole Glucuronide beta-glucuronidase | 2-Hydroxymetronidazole Glucuronide + H2O => 2-Hydroxymetronidazole + D-glucuronate | cytosol | - | 1116040.3.1718_56.peg | -
3-hydroxy S-ibuprofen beta-glucuronidase | 3-hydroxy S-ibuprofen-glucuronide + H2O => 3-hydroxy S-ibuprofen + D-glucuronate + H+ | cytosol | - | 1116040.3.1718_56.peg | -
3-Hydroxy Carbamazepine Glucuronide beta-glucuronidase | 3-Hydroxy Carbamazepine Glucuronide + H2O => 3-Hydroxycarbamazepine + D-glucuronate | cytosol | - | 1116040.3.1718_56.peg | -
3-Hydroxydesloratadine Glucuronide beta-glucuronidase | 3-Hydroxydesloratadine Glucuronide + H2O => 3-Hydroxydesloratadine + D-glucuronate | cytosol | - | 1116040.3.1718_56.peg | -
3-Hydroxy N-Desethylamiodarone Glucuronide (3-Hydroxy_MDEA_Glc) (M15) beta-glucuronidase | 3-Hydroxy N-Desethylamiodarone Glucuronide (3-Hydroxy_MDEA_Glc) (M15) + H2O => 3-Hydroxy N-Desethylamiodarone (3-Hydroxy_MDEA) (M8) + D-glucuronate | cytosol | - | 1116040.3.1718_56.peg | -
3-Hydroxymorphinan O-Glucuronide beta-glucuronidase | 3-Hydroxymorphinan O-Glucuronide + H2O => 3-Hydroxymorphinan + D-glucuronate | cytosol | - | 1116040.3.1718_56.peg | -
4-Dehydroxytempol 1-O-Glucuronide beta-glucuronidase | 4-Dehydroxytempol 1-O-Glucuronide + H2O => 4-Dehydroxytempol + D-glucuronate + H+ | cytosol | - | 1116040.3.1718_56.peg | -
4-OH-midazolam-glucuronide beta-glucuronidase | 4-OH-midazolam-glucuronide + H2O => 4-OH-midazolam + D-glucuronate | cytosol | - | 1116040.3.1718_56.peg | -
4-Hydroxydiclofenac Glucuronide beta-glucuronidase | 4-Hydroxydiclofenac Glucuronide + H2O => 4-Hydroxydiclofenac + D-glucuronate + H+ | cytosol | - | 1116040.3.1718_56.peg | -
4-Hydroxybenzyl Ketoprofen Glucuronide beta-glucuronidase | 4-Hydroxybenzyl Ketoprofen Glucuronide + H2O => 4-Hydroxybenzyl Ketoprofen + D-glucuronate + H+ | cytosol | - | 1116040.3.1718_56.peg | -
4-Hydroxy Levamisole Glucuronide beta-glucuronidase | 4-Hydroxy Levamisole Glucuronide + H2O => 4-Hydroxy Levamisole (M1) + D-glucuronate | cytosol | - | 1116040.3.1718_56.peg | -
4-Hydroxymethamphetamine Glucuronide beta-glucuronidase | 4-Hydroxymethamphetamine Glucuronide + H2O => 4-Hydroxymethamphetamine + D-glucuronate + H+ | cytosol | - | 1116040.3.1718_56.peg | -
4-Hydroxypropranolol Glucuronide beta-glucuronidase | 4-Hydroxypropranolol Glucuronide + H2O => 4-Hydroxypropanolol + D-glucuronate | cytosol | - | 1116040.3.1718_56.peg | -
4-Hydroxy Triazolam Glucuronide beta-glucuronidase | 4-Hydroxy Triazolam Glucuronide + H2O => 4-Hydroxytriazolam + D-glucuronate | cytosol | - | 1116040.3.1718_56.peg | -
4-Hydroxyvoriconazole Glucuronide beta-glucuronidase | 4-Hydroxyvoriconazole Glucuronide + H2O => 4-Hydroxyvoriconazole + D-glucuronate + H+ | cytosol | - | 1116040.3.1718_56.peg | -
Dihydrouracil Dehydrogenase (NADP) (5,6-dihydro-fluorouracil) | 5,6-Dihydro-5-fluorouracil + NADP+ <=> 5-Fluorouracil + H+ + NADPH | cytosol | - | 1116040.3.2325_36.peg | -
5-hydroxy-fluvastatin-glucuronide beta-glucuronidase | 5-hydroxy-fluvastatin-glucuronide + H2O => 5-hydroxy-fluvastatin + D-glucuronate | cytosol | - | 1116040.3.1718_56.peg | -
5-Hydroxy-Sulfapyridine-O-Glucuronide beta-glucuronidase | 5-Hydroxy-Sulfapyridine-O-Glucuronide + H2O => 5-Hydroxy-Sulfapyridine + D-glucuronate + H+ | cytosol | - | 1116040.3.1718_56.peg | -
6-beta-OH-gliclazide-glucuronide beta-glucuronidase | 6-beta-OH-gliclazide-glucuronide + H2O => 6-beta-OH-gliclazide + D-glucuronate | cytosol | - | 1116040.3.1718_56.peg | -
6-hydroxy-fluvastatin-glucuronide beta-glucuronidase | 6-hydroxy-fluvastatin-glucuronide + H2O => 6-hydroxy-fluvastatin + D-glucuronate | cytosol | - | 1116040.3.1718_56.peg | -
7-beta-OH-gliclazide beta-glucuronidase | 7-beta-OH-gliclazide-glucuronide + H2O => 7-beta-OH-gliclazide + D-glucuronate | cytosol | - | 1116040.3.1718_56.peg | -
7-hydroxy-Efavirenz Glucuronide beta-glucuronidase | 7-hydroxy-Efavirenz Glucuronide + H2O => 7-hydroxy-Efavirenz + D-glucuronate + H+ | cytosol | - | 1116040.3.1718_56.peg | -
8 14-Dihydroxyefavirenz Glucuronide beta-glucuronidase | 8,14-Dihydroxyefavirenz Glucuronide + H2O => 8,14-Dihydroxyefavirenz + D-glucuronate + H+ | cytosol | - | 1116040.3.1718_56.peg | -
8-hydroxy-Efavirenz Glucuronide beta-glucuronidase | 8-hydroxy-Efavirenz Glucuronide + H2O => 8-hydroxy-Efavirenz + D-glucuronate + H+ | cytosol | - | 1116040.3.1718_56.peg | -
5-aminosalicylic acid acetylation | 5-Aminosalicylic Acid (Mesalamine) + Acetyl-CoA => N-Acetyl-5-Aminosalicylic Acid + CoA | cytosol | - | 1116040.3.1588_48.peg | -
Acetaminophen glucuronide beta-glucuronidase | Acetaminophen glucuronide + H2O => acetaminophen/ paracetamol + D-glucuronate | cytosol | - | 1116040.3.1718_56.peg | -
Acetaminophen Glucuronide beta-glucuronidase | Acetaminophen Glucuronide + H2O => acetaminophen/ paracetamol + D-glucuronate | cytosol | - | 1116040.3.1718_56.peg | -
Acetyl 4-Aminobenzoylglycine Glucuronide beta-glucuronidase | Acetyl 4-Aminobenzoylglycine Glucuronide + H2O => Acetyl 4-Aminobenzoylglycine + D-glucuronate | cytosol | - | 1116040.3.1718_56.peg | -
Glycerone Phosphate Phosphohydrolase (Fostamatinib), periplasmatic | O2 [periplasm] + R788 (Fostamatinib) [periplasm] => CO2 [periplasm] + H+ [cytosol] + phosphate [cytosol] + R406 [periplasm] | several | - | - | -
4-Hydroxyalprazolam Glucuronide beta-glucuronidase | 4-Hydroxyalprazolam Glucuronide + H2O => 4-Hydroxyalprazolam + D-glucuronate | cytosol | - | 1116040.3.1718_56.peg | -
Alpha-Hydroxyalprazolam Glucuronide beta-glucuronidase | Alpha-Hydroxyalprazolam Glucuronide + H2O => Alpha-Hydroxyalprazolam + D-glucuronate | cytosol | - | 1116040.3.1718_56.peg | -
Desmethylalfentanil Glucuronide (AM14 Glucuronide) beta-glucuronidase | Desmethylalfentanil Glucuronide (AM14 Glucuronide) + H2O => Desmethylalfentanil (AM14) + D-glucuronate + H+ | cytosol | - | 1116040.3.1718_56.peg | -
AM1c-glucuronide (cyclosporine) beta-glucuronidase | AM1c-glucuronide (cyclosporine) + H2O => AM1c (cyclosporine) + D-glucuronate | cytosol | - | 1116040.3.1718_56.peg | -
N-(4-Hydroxyphenyl)Propanamide Glucuronide (AM5 Glucuronide) beta-glucuronidase | N-(4-Hydroxyphenyl)Propanamide Glucuronide (AM5 Glucuronide) + H2O => N-(4-Hydroxyphenyl)Propanamide (AM5) + D-glucuronate + H+ | cytosol | - | 1116040.3.1718_56.peg | -
Desmethylnoralfentanil Glucuronide (AM6 Glucuronide) beta-glucuronidase | Desmethylnoralfentanil Glucuronide (AM6 Glucuronide) + H2O => Desmethylnoralfentanil (AM6) + D-glucuronate + H+ | cytosol | - | 1116040.3.1718_56.peg | -
Carboxylamiodarone Glucuronide (M19) beta-glucuronidase | Carboxylamiodarone Glucuronide (M19) + H2O => Carboxylamiodarone (M12) + D-glucuronate + H+ | cytosol | - | 1116040.3.1718_56.peg | -
Amiodarone Glucuronide (M16) beta-glucuronidase | Amiodarone Glucuronide (M16) + H2O => Amiodarone + D-glucuronate + H+ | cytosol | - | 1116040.3.1718_56.peg | -
Amantadine M6 Glucuronide beta-glucuronidase | Amantadine M6 Glucuronide + H2O => Oxidation Product Of M3 M6 + D-glucuronate | cytosol | - | 1116040.3.1718_56.peg | -
4-Aminobenzoylglycine Glucuronide beta-glucuronidase | 4-Aminobenzoylglycine Glucuronide + H2O => 4-Aminobenzoylglycine + D-glucuronate | cytosol | - | 1116040.3.1718_56.peg | -
atorvastatin-acyl-glucuronide / G2 beta-glucuronidase | atorvastatin-acyl-glucuronide / G2 => atorvastatin-lactone + D-glucuronate | cytosol | - | 1116040.3.1718_56.peg | -
atorvastatin-ether-glucuronide -G1 beta-glucuronidase | atorvastatin-ether-glucuronide -G1 + 2 H2O => atorvastatin-acid + 2 D-glucuronate | cytosol | - | 1116040.3.1718_56.peg | -
atorvastatin-lactone-ether-glucuronide / G3 beta-glucuronidase | atorvastatin-lactone-ether-glucuronide / G3 + H2O => atorvastatin-lactone + D-glucuronate | cytosol | - | 1116040.3.1718_56.peg | -
Bis-(P-Hydroxy-Phenyl)-Pyridyl-2-Methane Glucuronide beta-glucuronidase | Bis-(P-Hydroxy-Phenyl)-Pyridyl-2-Methane Glucuronide + H2O => (Bis-(P-Hydroxyphenyl)-Pyridyl-2-Methane + D-glucuronate + H+ | cytosol | - | 1116040.3.1718_56.peg | -
BILR M10 beta-glucuronidase | BILR M10 + H2O => BILR 355 + D-glucuronate + H+ | cytosol | - | 1116040.3.1718_56.peg | -
BILR M12 beta-glucuronidase | BILR M12 + H2O => BILR M7 + D-glucuronate + H+ | cytosol | - | 1116040.3.1718_56.peg | -
BILR M15 beta-glucuronidase | BILR M15 + H2O => BILR M14 + D-glucuronate + H+ | cytosol | - | 1116040.3.1718_56.peg | -
BILR M16 beta-glucuronidase | BILR M16 + H2O => BILR 355 + D-glucuronate + H+ | cytosol | - | 1116040.3.1718_56.peg | -
Bosentan Glucuronide beta-glucuronidase | Bosentan Glucuronide + H2O => Bosentan + D-glucuronate + H+ | cytosol | - | 1116040.3.1718_56.peg | -
Benzoic Acid Glucuronide beta-glucuronidase | Benzoic Acid Glucuronide + H2O => benzoate + D-glucuronate + H+ | cytosol | - | 1116040.3.1718_56.peg | -
Chloramphenicol Microbiota nitroreduction, periplasmatic | Chloramphenicol [periplasm] + H+ [cytosol] + NADPH [cytosol] <=> H2O [cytosol] + NADP+ [cytosol] + Nitrosochloramphenicol [periplasm] | several | - | - | -
S-carboxy ibuprofen beta-glucuronidase | S-carboxy ibuprofen glucuronide + H2O => S-carboxy ibuprofen + D-glucuronate + H+ | cytosol | - | 1116040.3.1718_56.peg | -
Carbamazepine Glucuronide beta-glucuronidase | Carbamazepine Glucuronide + H2O => Carbamazepine + D-glucuronate | cytosol | - | 1116040.3.1718_56.peg | -
Cytochrome Cbb3 oxidase (Ubiquinol), periplasmatic | 4 H+ [cytosol] + 0.5 O2 [cytosol] + Ubiquinol-8 [cytosol] => H2O [cytosol] + 4 H+ [periplasm] + Ubiquinone-8 [cytosol] | several | - | - | -
CD6168 Glucuronide beta-glucuronidase | CD6168 Glucuronide + H2O => CD6168 + D-glucuronate + 2 H+ | cytosol | - | 1116040.3.1718_56.peg | -
Chloramphenicol 3-Glucuronide beta-glucuronidase | Chloramphenicol 3-Glucuronide + H2O => Chloramphenicol + D-glucuronate | cytosol | - | 1116040.3.1718_56.peg | -
Carboxycelecoxib Glucuronide beta-glucuronidase | Carboxycelecoxib Glucuronide + H2O => Carboxycelecoxib + D-glucuronate + H+ | cytosol | - | 1116040.3.1718_56.peg | -
Celecoxib Glucuronide beta-glucuronidase | Celecoxib Glucuronide + H2O => Celecoxib + D-glucuronate | cytosol | - | 1116040.3.1718_56.peg | -
Clopidogrel Acyl-Beta-D-Glucuronide beta-glucuronidase | Clopidogrel Acyl-Beta-D-Glucuronide + H2O => Clopidogrel Carboxylic Acid + D-glucuronate | cytosol | - | 1116040.3.1718_56.peg | -
cerivastatin-M1-glucuronide beta-glucuronidase | cerivastatin-M1-glucuronide + H2O => cerivastatin-M1 + D-glucuronate | cytosol | - | 1116040.3.1718_56.peg | -
cerivastatin-M23-glucuronide beta-glucuronidase | cerivastatin-M23-glucuronide + H2O => cerivastatin-M23 + D-glucuronate | cytosol | - | 1116040.3.1718_56.peg | -
Clonazepam Microbiota nitroreduction, periplasmatic | Clonazepam [periplasm] + 3 H+ [cytosol] + 3 NADPH [cytosol] <=> 7-Aminoclonazepam [periplasm] + 2 H2O [cytosol] + 3 NADP+ [cytosol] | several | - | - | -
Deaminated Amiodarone Glucuronide (M14) beta-glucuronidase | Deaminated Amiodarone Glucuronide (M14) + H2O => Deaminated Amiodarone (M5) + D-glucuronate | cytosol | - | 1116040.3.1718_56.peg | -
Diclofenac Acyl Glucuronide beta-glucuronidase | Diclofenac Acyl Glucuronide + H2O => Diclofenac + D-glucuronate + H+ | cytosol | - | 1116040.3.1718_56.peg | -
Di-N-Desethylamiodarone Glucuronide Conjugate (DDEA_Glc) beta-glucuronidase | Di-N-Desethylamiodarone Glucuronide Conjugate (DDEA_Glc) + H2O => Di-N-Desethylamiodarone (DDEA) + D-glucuronate | cytosol | - | 1116040.3.1718_56.peg | -
Desmethylastemozole Glucuronide beta-glucuronidase | Desmethylastemozole Glucuronide + H2O => Desmethylastemizole + D-glucuronate | cytosol | - | 1116040.3.1718_56.peg | -
Digoxin 16-Glucuronide beta-glucuronidase | Digoxin 16-Glucuronide + H2O => Digoxin + D-glucuronate + H+ | cytosol | - | 1116040.3.1718_56.peg | -
Deleobuvir Glucuronide beta-glucuronidase | Deleobuvir Glucuronide + H2O => Deleobuvir + D-glucuronate + 2 H+ | cytosol | - | 1116040.3.1718_56.peg | -
Donepezil Metabolite M11 beta-glucuronidase | Donepezil Metabolite M11 + H2O => 6-O-Desmethyldonepezil + D-glucuronate | cytosol | - | 1116040.3.1718_56.peg | -
Donepezil Metabolite M12 beta-glucuronidase | Donepezil Metabolite M12 + H2O => 5-O-Desmethyl Donepezil + D-glucuronate | cytosol | - | 1116040.3.1718_56.peg | -
Donepezil Metabolite M13 beta-glucuronidase | Donepezil Metabolite M13 + H2O => Donepezil Metabolite M9 + D-glucuronate | cytosol | - | 1116040.3.1718_56.peg | -
Donepezil Metabolite M14 beta-glucuronidase | Donepezil Metabolite M14 + H2O => Donepezil Metabolite M9 + D-glucuronate | cytosol | - | 1116040.3.1718_56.peg | -
Etravarine Dihydroxylated Glucuronide beta-glucuronidase | Etravarine Dihydroxylated Glucuronide + H2O => Etravarine Dihydroxylated (M4, M5, M6) + D-glucuronate + H+ | cytosol | - | 1116040.3.1718_56.peg | -
Dihydroxyvoriconazole Glucuronide beta-glucuronidase | Dihydroxyvoriconazole Glucuronide + H2O => Dihydroxyvoriconazole + D-glucuronate + H+ | cytosol | - | 1116040.3.1718_56.peg | -
Dextrorphan O-Glucuronide beta-glucuronidase | Dextrorphan O-Glucuronide + H2O => Dextrorphan + D-glucuronate + H+ | cytosol | - | 1116040.3.1718_56.peg | -
Efavirenz Glucuronide beta-glucuronidase | Efavirenz Glucuronide + H2O => Efavirenz + D-glucuronate + H+ | cytosol | - | 1116040.3.1718_56.peg | -
Eltrombopag Glucuronide (M2) beta-glucuronidase | Eltrombopag Glucuronide (M2) + H2O => Eltrombopag + D-glucuronate + H+ | cytosol | - | 1116040.3.1718_56.peg | -
Eltrombopag M4 (Glucuronide Conjugate) beta-glucuronidase | Eltrombopag M4 (Glucuronide Conjugate) + H2O => D-glucuronate + H+ + Sb_Y (Intermediate Of M4) | cytosol | - | 1116040.3.1718_56.peg | -
Estradiol-17-glucuronide beta-glucuronidase | 17beta-estradiol 3-glucosiduronic acid + H2O => Estradiol c + D-glucuronate + H+ | cytosol | - | 1116040.3.1718_56.peg | -
Estriol-16-glucuronide beta-glucuronidase | 16-Glucuronide-estriol + H2O => Estriol c + D-glucuronate + H+ | cytosol | - | 1116040.3.1718_56.peg | -
Estrone-3-glucuronide beta-glucuronidase | estrone 3-glucosiduronic acid + H2O => Estrone cytosol + D-glucuronate + H+ | cytosol | - | 1116040.3.1718_56.peg | -
Ezetimibe Glucuronide beta-glucuronidase | Ezetimibe Glucuronide + H2O => Ezetimibe + D-glucuronate | cytosol | - | 1116040.3.1718_56.peg | -
Cytosine Deaminase (5-Fluorocytosine) | 5-Fluorocytosine + H2O + H+ => 5-Fluorouracil + Ammonium | cytosol | - | 1116040.3.355.peg | -
Cytosine Deaminase (5-Fluorocytosine), periplasmatic | 5-Fluorocytosine + H2O + H+ => 5-Fluorouracil + Ammonium | periplasm | - | - | -
fluvstatin-glucuronide beta-glucuronidase | fluvstatin-glucuronide + H2O => fluvastatin + D-glucuronate | cytosol | - | 1116040.3.1718_56.peg | -
des-isopropyl-dihydro-fluvastatin-tetranor-glucuronide beta-glucuronidase | des-isopropyl-dihydro-fluvastatin-tetranor-glucuronide + H2O => des-isopropyl-dihydro-fluvastatin-tetranor + D-glucuronate | cytosol | - | 1116040.3.1718_56.peg | -
Galantamine Glucuronide beta-glucuronidase | Galantamine Glucuronide + H2O => D-glucuronate + Galantamine | cytosol | - | 1116040.3.1718_56.peg | -
Gemfibrozil 1-O-Beta-Glucuronide beta-glucuronidase | Gemfibrozil 1-O-Beta-Glucuronide + H2O => D-glucuronate + Gemfibrozil + H+ | cytosol | - | 1116040.3.1718_56.peg | -
M3 Glucuronide beta-glucuronidase | M3 Glucuronide + H2O => D-glucuronate + Gemfibrozil M3 (Benzoic Acid Metabolite) + H+ | cytosol | - | 1116040.3.1718_56.peg | -
M2 Glucuronide beta-glucuronidase | M2 Glucuronide + H2O => D-glucuronate + Gemfibrozil M2 (Benzyl Alcohol Metabolite) + H+ | cytosol | - | 1116040.3.1718_56.peg | -
M1 Glucuronide beta-glucuronidase | M1 Glucuronide + H2O => D-glucuronate + Gemfibrozil M1 (4-Ring Hydroxylated Metabolite) + H+ | cytosol | - | 1116040.3.1718_56.peg | -
glucuronide-thiomethyl-acetaminophen conjugate beta-glucuronidase | glucuronide-thiomethyl-acetaminophen conjugate + H2O => D-glucuronate + thiomethyl-conjugate-acetaminophen | cytosol | - | 1116040.3.1718_56.peg | -
H+/K+ Gastric/Non-Gastric P-ATPase And ABC ATPase, periplasmatic | ATP [cytosol] + H2O [cytosol] + potassium [periplasm] => ADP [cytosol] + H+ [periplasm] + potassium [cytosol] + phosphate [cytosol] | several | 3.6.3.10, 3.6.3.12 | - | -
Hesperetin 3 7-Diglucuronide beta-glucuronidase | H2O + Hesperetin 3,7-Diglucuronide => D-glucuronate + Hesperetin 7-O-Glucuronide (Aglycone Of Hesperidin) | cytosol | - | 1116040.3.1718_56.peg | -
Hesperetin 7-O-Glucuronide (Aglycone Of Hesperidin) beta-glucuronidase | H2O + Hesperetin 7-O-Glucuronide (Aglycone Of Hesperidin) => D-glucuronate + Hesperetin | cytosol | - | 1116040.3.1718_56.peg | -
Hesperetin 3 7-Diglucuronide beta-glucuronidase | H2O + Hesperetin 3,7-Diglucuronide => D-glucuronate + Hesperetin 3-O-Glucuronide (Aglycone Of Hesperidin) | cytosol | - | 1116040.3.1718_56.peg | -
Hesperetin 3-O-Glucuronide (Aglycone Of Hesperidin) beta-glucuronidase | H2O + Hesperetin 3-O-Glucuronide (Aglycone Of Hesperidin) => D-glucuronate + Hesperetin | cytosol | - | 1116040.3.1718_56.peg | -
Hesperetin 3-O-Glucuronide 7-Sulfate beta-glucuronidase | H2O + Hesperetin 3-O-Glucuronide 7-Sulfate => D-glucuronate + H+ + Hesperetin 7-O-Sulfate | cytosol | - | 1116040.3.1718_56.peg | -
Hesperetin 7-O-Glucuronide 3-Sulfate beta-glucuronidase | H2O + Hesperetin 7-O-Glucuronide 3-Sulfate => D-glucuronate + H+ + Hesperetin 3-O-Sulfate | cytosol | - | 1116040.3.1718_56.peg | -
ibuprofen acyl glucuronide beta-glucuronidase | H2O + ibuprofen acyl glucuronide => D-glucuronate + H+ + ibuprofen-S | cytosol | - | 1116040.3.1718_56.peg | -
Indomethacin Glucuronide beta-glucuronidase | H2O + Indomethacin Glucuronide => D-glucuronate + H+ + Indomethacin | cytosol | - | 1116040.3.1718_56.peg | -
Indanyl Glucuronide M1 beta-glucuronidase | H2O + Indanyl Glucuronide M1 => D-glucuronate + H+ + Indinavir | cytosol | - | 1116040.3.1718_56.peg | -
5-aminosalicylic acid acetylation | Acetyl-CoA + Isoniazid <=> N-Acetylisoniazid + CoA | cytosol | - | 1116040.3.1588_48.peg | -
Isosorbide 5-Mononitrate 2-Beta-D-Glucuronide beta-glucuronidase | H2O + Isosorbide 5-Mononitrate 2-Beta-D-Glucuronide => D-glucuronate + Isosorbide 5-Mononitrate | cytosol | - | 1116040.3.1718_56.peg | -
Ketoprofen Glucuronide beta-glucuronidase | H2O + Ketoprofen Glucuronide => D-glucuronate + H+ + Ketoprofen (2-(3-Benzoylphenyl)Propionic Acid) | cytosol | - | 1116040.3.1718_56.peg | -
Losartan-N1-glucuronide beta-glucuronidase | H2O + Losartan-N1-glucuronide => D-glucuronate + H+ + Losartan | cytosol | - | 1116040.3.1718_56.peg | -
Losartan-M4 (glucuronide derivative) beta-glucuronidase | H2O + Losartan-M4 (glucuronide derivative) => D-glucuronate + H+ + Losartan-E3174/ losartan-M6 | cytosol | - | 1116040.3.1718_56.peg | -
Losartan-N2-glucuronide / Losartan-M7 beta-glucuronidase | H2O + Losartan-N2-glucuronide / Losartan-M7 => D-glucuronate + H+ + Losartan | cytosol | - | 1116040.3.1718_56.peg | -
Midazolam-glucuronide beta-glucuronidase | H2O + Midazolam-Glucuronide => D-glucuronate + H+ + Midazolam | cytosol | - | 1116040.3.1718_56.peg | -
Midazolam Glucuronide beta-glucuronidase | H2O + Midazolam Glucuronide => D-glucuronate + Midazolam | cytosol | - | 1116040.3.1718_56.peg | -
Misonidazole Glucuronide beta-glucuronidase | H2O + Misonidazole Glucuronide => D-glucuronate + Misonidazole | cytosol | - | 1116040.3.1718_56.peg | -
Morphine 3-Glucuronide beta-glucuronidase | H2O + Morphine 3-Glucuronide => D-glucuronate + H+ + Morphine | cytosol | - | 1116040.3.1718_56.peg | -
Morphine 6-Glucuronide beta-glucuronidase | H2O + Morphine 6-Glucuronide => D-glucuronate + H+ + Morphine | cytosol | - | 1116040.3.1718_56.peg | -
Metronidazole Beta-D-Glucuronide beta-glucuronidase | H2O + Metronidazole Beta-D-Glucuronide => D-glucuronate + Metronidazole | cytosol | - | 1116040.3.1718_56.peg | -
Nisoldipine (M5) Glucuronide beta-glucuronidase | H2O + Nisoldipine (M5) Glucuronide => D-glucuronate + H+ + Nisoldipine (M5) | cytosol | - | 1116040.3.1718_56.peg | -
Norverapamil Glucuronide beta-glucuronidase | H2O + H+ + Norverapamil Glucuronide => D-glucuronate + Norverapamil | cytosol | - | 1116040.3.1718_56.peg | -
beta-glucuronidase reaction product export Norverapamil, periplasmatic | Norverapamil [cytosol] => Norverapamil [periplasm] | several | - | - | -
Nitrazepam Microbiota nitroreduction, periplasmatic | 3 H+ [periplasm] + 3 NADPH [cytosol] + Nitrazepam, Benzalin, Neozepam [periplasm] <=> 7-Amino Nitrozepam [periplasm] + 2 H2O [periplasm] + 3 NADP+ [cytosol] | several | - | - | -
N-Hydroxylated Phenacetin Glucuronide beta-glucuronidase | N-Hydroxylated Phenacetin Glucuronide + H2O => N-Hydroxylated Phenacetin + D-glucuronate | cytosol | - | 1116040.3.1718_56.peg | -
O-Desmethylepigalantamine Glucuronide beta-glucuronidase | H2O + O-Desmethylepigalantamine Glucuronide => D-glucuronate + O-Desmethylepigalantamine | cytosol | - | 1116040.3.1718_56.peg | -
O-Desmethylgalantamine Glucuronide beta-glucuronidase | H2O + O-Desmethylgalantamine Glucuronide => D-glucuronate + O-Desmethylgalantamine | cytosol | - | 1116040.3.1718_56.peg | -
Etravarine Monohydroxylated Glucuronide (M7) beta-glucuronidase | H2O + Etravarine Monohydroxylated Glucuronide (M7) => D-glucuronate + H+ + Etravarine Monohydroxylated (M1, M2, M3) | cytosol | - | 1116040.3.1718_56.peg | -
Phenobarbital O-Glucuronide beta-glucuronidase | H2O + Phenobarbital O-Glucuronide => D-glucuronate + P-Hydroxyphenobarbital | cytosol | - | 1116040.3.1718_56.peg | -
3-(3-Hydroxyphenyl)Propionate Glucuronide beta-glucuronidase | H2O + 3-(3-Hydroxyphenyl)Propionate Glucuronide => D-glucuronate + p-hydroxyphenylpropionic acid | cytosol | - | 1116040.3.1718_56.peg | -
Phenacetin Glucuronide beta-glucuronidase | H2O + Phenacetin Glucuronide => N-Hydroxylated Phenacetin + D-glucuronate | cytosol | - | 1116040.3.1718_56.peg | -
Probenecid Acyl Beta-D-Glucuronide beta-glucuronidase | H2O + Probenecid Acyl Beta-D-Glucuronide => D-glucuronate + H+ + Probenecid | cytosol | - | 1116040.3.1718_56.peg | -
Prontosil Glucuronide beta-glucuronidase | H2O + Prontosil Glucuronide => D-glucuronate + Prontosil | cytosol | - | 1116040.3.1718_56.peg | -
Propranolol Glucuronide beta-glucuronidase | H2O + Propranolol Glucuronide => D-glucuronate + Propranolol | cytosol | - | 1116040.3.1718_56.peg | -
Paroxetine Mii Glucuronide beta-glucuronidase | H2O + Paroxetine Mii Glucuronide => D-glucuronate + H+ + Paroxetine Mii | cytosol | - | 1116040.3.1718_56.peg | -
Paroxetine Mi Glucuronide beta-glucuronidase | H2O + Paroxetine Mi Glucuronide => D-glucuronate + H+ + Paroxetine Mi | cytosol | - | 1116040.3.1718_56.peg | -
pitavastatin-glucuronide beta-glucuronidase | 2 H2O + pitavastatin-glucuronide => 2 D-glucuronate + 2 H+ + pitavastatin | cytosol | - | 1116040.3.1718_56.peg | -
pravastatin glucuronide beta-glucuronidase | H2O + pravastatin glucuronide => D-glucuronate + pravastatin | cytosol | - | 1116040.3.1718_56.peg | -
Lactam N-Glucuronide Of R406 beta-glucuronidase | H2O + Lactam N-Glucuronide Of R406 => D-glucuronate + H+ + R406 | cytosol | - | 1116040.3.1718_56.peg | -
Glucuronide R529 beta-glucuronidase | H2O + Glucuronide R529 => D-glucuronate + H+ + R529 | cytosol | - | 1116040.3.1718_56.peg | -
Regorafenib-glucuronide beta-glucuronidase | H2O + regorafenib-N-ß-glucuronide => D-glucuronate + H+ + Regorafenib | cytosol | - | 1116040.3.1718_56.peg | -
Repaglinide Acyl-Beta-D-Glucuronide beta-glucuronidase | H2O + Repaglinide Acyl-Beta-D-Glucuronide => D-glucuronate + H+ + Repaglinide | cytosol | - | 1116040.3.1718_56.peg | -
SKF 104557 Carbamyl Glucuronide beta-glucuronidase | H2O + SKF 104557 Carbamyl Glucuronide => CO2 + D-glucuronate + H+ + SKF 104557 (N-Despropyl Ropinirole) | cytosol | - | 1116040.3.1718_56.peg | -
SKF 96990 Glucuronide beta-glucuronidase | H2O + SKF 96990 Glucuronide => D-glucuronate + SKF 96990 | cytosol | - | 1116040.3.1718_56.peg | -
SKF 89124 Glucuronide beta-glucuronidase | H2O + SKF 89124 Glucuronide => D-glucuronate + Hydroxy Ropinirole | cytosol | - | 1116040.3.1718_56.peg | -
rosuvastatin-glucuronide beta-glucuronidase | 2 H2O + rosuvastatin-glucuronide => 2 D-glucuronate + 2 H+ + rosuvastatin | cytosol | - | 1116040.3.1718_56.peg | -
R-6-Hydroxywarfarin Glucuronate beta-glucuronidase | R-6-Hydroxywarfarin Glucuronate + H2O => R-6-Hydroxywarfarin + D-glucuronate + 2 H+ | cytosol | - | 1116040.3.1718_56.peg | -
R-7-Hydroxy Warfarin Glucuronate beta-glucuronidase | R-7-Hydroxy Warfarin Glucuronate + H2O => R-7-Hydroxywarfarin + D-glucuronate + 2 H+ | cytosol | - | 1116040.3.1718_56.peg | -
R-8-Hydroxywarfarin Glucuronate beta-glucuronidase | R-8-Hydroxywarfarin Glucuronate + H2O => R-8-Hydroxywarfarin + D-glucuronate + 2 H+ | cytosol | - | 1116040.3.1718_56.peg | -
SCH 488128 beta-glucuronidase | H2O + SCH 488128 => Ezetimibe + D-glucuronate | cytosol | - | 1116040.3.1718_56.peg | -
SCH 57871 Glucuronide beta-glucuronidase | H2O + SCH 57871 Glucuronide => D-glucuronate + SCH 57871 | cytosol | - | 1116040.3.1718_56.peg | -
Selenate reductase (2-demethylmenaquinone), periplasmatic | 2-Demethylmenaquinol 8 [cytosol] + selenate [periplasm] => 2-Demethylmenaquinone 8 [cytosol] + H2O [periplasm] + selenite [periplasm] | several | - | - | -
Selenate reductase (Menaquinol), periplasmatic | Menaquinol 8 [cytosol] + selenate [periplasm] => H2O [periplasm] + Menaquinone 8 [cytosol] + selenite [periplasm] | several | - | - | -
Nw 1689 Acyl Glucuronide beta-glucuronidase | H2O + Nw 1689 Acyl Glucuronide => D-glucuronate + H+ + Nw 1689 (N-Dealkylated Safinamide) | cytosol | - | 1116040.3.1718_56.peg | -
Sulfathiazole Glucuronide beta-glucuronidase | H2O + Sulfathiazole Glucuronide => D-glucuronate + Sulfathiazole | cytosol | - | 1116040.3.1718_56.peg | -
simvastatin-acyl-glucuronide beta-glucuronidase | H2O + simvastatin-acyl-glucuronide => D-glucuronate + H+ + simvastatin dihydroxy acid form | cytosol | - | 1116040.3.1718_56.peg | -
2-Sulfamoylacetylphenol Glucuronide beta-glucuronidase | H2O + 2-Sulfamoylacetylphenol Glucuronide => D-glucuronate + H+ + 2-Sulfamoylacetylphenol | cytosol | - | 1116040.3.1718_56.peg | -
SN38 glucuronide beta-glucuronidase | H2O + SN38 glucuronide => D-glucuronate + H+ + SN-38 | cytosol | - | 1116040.3.1718_56.peg | -
Sulfinpyrazone Glucuronide beta-glucuronidase | H2O + Sulfinpyrazone Glucuronide => D-glucuronate + Sulfinpyrazone | cytosol | - | 1116040.3.1718_56.peg | -
Sulfinpyrazone Sulfone Glucuronide beta-glucuronidase | H2O + Sulfinpyrazone Sulfone Glucuronide => D-glucuronate + Sulfinpyrazone Sulfone | cytosol | - | 1116040.3.1718_56.peg | -
Sitagliptin M3 (Ether Glucuronide Conjugate Of A Hydroxylated Derivative) beta-glucuronidase | H2O + Sitagliptin M3 (Ether Glucuronide Conjugate Of A Hydroxylated Derivative) => D-glucuronate + Sitagliptin | cytosol | - | 1116040.3.1718_56.peg | -
Sitagliptin M4 (N-Carbomyl Glucuronide Conjugate) beta-glucuronidase | H2O + H+ + Sitagliptin M4 (N-Carbomyl Glucuronide Conjugate) => CO2 + D-glucuronate + Sitagliptin | cytosol | - | 1116040.3.1718_56.peg | -
S-4-Hydroxywarfarin Glucuronate beta-glucuronidase | S-4-Hydroxywarfarin Glucuronate + H2O => S-4-Hydroxywarfarin + D-glucuronate + 2 H+ | cytosol | - | 1116040.3.1718_56.peg | -
S-6-Hydroxywarfarin Glucuronate beta-glucuronidase | S-6-Hydroxywarfarin Glucuronate + H2O => S-6-Hydroxywarfarin + D-glucuronate + 2 H+ | cytosol | - | 1116040.3.1718_56.peg | -
N-(2-Methyl-3-Chlorophenyl)-Anthranilic Acid beta-glucuronidase | H2O + N-(2-Methyl-3-Chlorophenyl)-Anthranilic Acid => D-glucuronate + H+ + Tolfenamic Acid | cytosol | - | 1116040.3.1718_56.peg | -
Troglitazone Glucuronide beta-glucuronidase | H2O + Troglitazone Glucuronide => D-glucuronate + Troglitazone | cytosol | - | 1116040.3.1718_56.peg | -
NAD(P) transhydrogenase, periplasmatic | 2 H+ [periplasm] + NADH [cytosol] + NADP+ [cytosol] => 2 H+ [cytosol] + NAD+ [cytosol] + NADPH [cytosol] | several | 1.6.1.1 | - | -
N-(2-Hydroxymethyl-3-Chlorophenyl)-Anthranilic Acid beta-glucuronidase | H2O + N-(2-Hydroxymethyl-3-Chlorophenyl)-Anthranilic Acid => D-glucuronate + H+ + Tolfenamic Acid 2 | cytosol | - | 1116040.3.1718_56.peg | -
N-(2-Hydroxymethyl-3-Chloro-4-Hydroxyphenyl)-Anthranilic Acid beta-glucuronidase | H2O + N-(2-Hydroxymethyl-3-Chloro-4-Hydroxyphenyl)-Anthranilic Acid => D-glucuronate + H+ + Tolfenamic Acid 2A | cytosol | - | 1116040.3.1718_56.peg | -
N-(2-Formyl-3-Chlorophenyl) Anthranilic Acid beta-glucuronidase | H2O + N-(2-Formyl-3-Chlorophenyl) Anthranilic Acid => D-glucuronate + H+ + Tolfenamic Acid 3 | cytosol | - | 1116040.3.1718_56.peg | -
Tolfenamic Acid M4A beta-glucuronidase | H2O + Tolfenamic Acid M4A => D-glucuronate + H+ + Tolfenamic Acid 1A | cytosol | - | 1116040.3.1718_56.peg | -
N-(2-Methyl-3- Chloro-4-Hydroxyphenyl)-Anthranilic Acid beta-glucuronidase | H2O + N-(2-Methyl-3- Chloro-4-Hydroxyphenyl)-Anthranilic Acid => D-glucuronate + H+ + Tolfenamic Acid 1A | cytosol | - | 1116040.3.1718_56.peg | -
Tolfenamic Acid M5A beta-glucuronidase | H2O + Tolfenamic Acid M5A => D-glucuronate + Tolfenamic Acid 1B | cytosol | - | 1116040.3.1718_56.peg | -
Tolfenamic Acid M5B beta-glucuronidase | H2O + Tolfenamic Acid M5B => D-glucuronate + N-(2-Methyl-3-Chloro-5-Hydroxyphenyl)-Anthranilic Acid | cytosol | - | 1116040.3.1718_56.peg | -
N-(2-Methyl-3-Chloro-5-Hydroxyphenyl)-Anthranilic Acid beta-glucuronidase | H2O + N-(2-Methyl-3-Chloro-5-Hydroxyphenyl)-Anthranilic Acid => D-glucuronate + H+ + Tolfenamic Acid 1B | cytosol | - | 1116040.3.1718_56.peg | -
N-(2-Carboxy-3-Chlorophenyl)-Anthranilic Acid beta-glucuronidase | H2O + N-(2-Carboxy-3-Chlorophenyl)-Anthranilic Acid => D-glucuronate + H+ + Tolfenamic Acid 4 | cytosol | - | 1116040.3.1718_56.peg | -
N-(2-Methyl-3-Chloro-4-Metoxyphenyl)-Anthranilic Acid beta-glucuronidase | H2O + N-(2-Methyl-3-Chloro-4-Metoxyphenyl)-Anthranilic Acid => D-glucuronate + H+ + Tolfenamic Acid 1X | cytosol | - | 1116040.3.1718_56.peg | -
Telmisartan Glucuronide beta-glucuronidase | H2O + Telmisartan Glucuronide => D-glucuronate + H+ + Telmisartan | cytosol | - | 1116040.3.1718_56.peg | -
Tolcapone N-Acetyl Amino Glucuronide beta-glucuronidase | H2O + Tolcapone N-Acetyl Amino Glucuronide => D-glucuronate + Tolcapone N-Acetyl Amino Metabolite | cytosol | - | 1116040.3.1718_56.peg | -
Tolcapone Amine Glucuronide beta-glucuronidase | H2O + Tolcapone Amine Glucuronide => D-glucuronate + Tolcapone Amine Derivative | cytosol | - | 1116040.3.1718_56.peg | -
Tolcapone 3-Beta-D-Glucuronide beta-glucuronidase | H2O + Tolcapone 3-Beta-D-Glucuronide => D-glucuronate + Tolcapone | cytosol | - | 1116040.3.1718_56.peg | -
Tempol 1-O-Glucuronide And 4-O-Glucoside beta-glucuronidase | H2O + Tempol 1-O-Glucuronide And 4-O-Glucoside => D-glucuronate + H+ + Tempol 4-O-Glucoside | cytosol | - | 1116040.3.1718_56.peg | -
Tempol 4-O-Glucuronide beta-glucuronidase | H2O + Tempol 4-O-Glucuronide => D-glucuronate + H+ + Tempol Hydroxylamine | cytosol | - | 1116040.3.1718_56.peg | -
thiomethyl-sulphoxide-acetaminophen-glucuronide beta-glucuronidase | H2O + thiomethyl-sulphoxide-acetaminophen-glucuronide => D-glucuronate + thiomethyl-sulphoxide-conjugate-acetaminophen | cytosol | - | 1116040.3.1718_56.peg | -
Eltrombopag M3 (Glucuronide Conjugate) beta-glucuronidase | 2 S-Adenosyl-L-homocysteine + Eltrombopag M3 (Glucuronide Conjugate) + 4 H+ + 2 NADH => 2 S-Adenosyl-L-methionine + D-glucuronate + 2 NAD+ + Sb-611855 (Intermediate Of M3) | cytosol | - | 1116040.3.1718_56.peg | -
glucuronide-conjugate of 3-methoxy-acetaminophen beta-glucuronidase | S-Adenosyl-L-methionine + glucuronide-conjugate of 3-methoxy-acetaminophen + H2O => 3-methoxy-acetaminophen + S-Adenosyl-L-homocysteine + D-glucuronate + H+ | cytosol | - | 1116040.3.1718_56.peg | -

Genes: 1116040.3.1718_56.peg, 1116040.3.2325_36.peg, 1116040.3.1588_48.peg, 1116040.3.355.peg

Subsystem: Drug metabolism